iCN718 strain model 470.1576: Biotin metabolism
Organism: Acinetobacter baumannii strain 470.1576
6 reactions and 5 genes.

- L-Alanine + H+ + Pimeloyl-CoA ⇌ 8-Amino-7-oxononanoate + CO2 + CoA in the cytosol. 8-amino-7-oxononanoate synthase (EC 2.3.1.47), encoded by ABAYE3003.
- 8-Amino-7-oxononanoate + S-Adenosyl-L-methionine ⇌ S-Adenosyl-4-methylthio-2-oxobutanoate + 7,8-Diaminononanoate in the cytosol. Adenosylmethionine-8-amino-7-oxononanoate transaminase (EC 2.6.1.62), encoded by ABAYE3004.
- ATP C10H12N5O13P3 + CO2 + 7,8-Diaminononanoate → ADP C10H12N5O10P2 + Dethiobiotin + 3 H+ + Phosphate in the cytosol. Dethiobiotin synthase (EC 6.3.3.3), encoded by ABAYE3001.
- Dethiobiotin + 2 Sulfur → Biotin + Hydrogen sulfide in the cytosol. Biotin synthase (EC 2.8.1.6), encoded by ABAYE2129.
- ATP C10H12N5O13P3 + Biotin + H+ → Biotinyl 5 AMP C20H27N7O9PS + Diphosphate in the cytosol. Biotin acetyl CoA carboxylase ligase (EC 6.2.1.11, 6.3.4.10, 6.3.4.11), encoded by ABAYE3015.
- Apo carboxylase + Biotinyl 5 AMP C20H27N7O9PS + Holo carboxylase → AMP C10H12N5O7P in the cytosol. BACCL2, encoded by ABAYE3015.